Gut microbiome atlas model msp_0858: Sphingolipid metabolism
Organism: [Clostridium] sp. CAG:433 (metagenomic species pangenome msp_0858)
4 reactions.
The model file names no subsystems; reactions are grouped by the subsystem or pathway that their identifiers have in BiGG, VMH, KEGG or MetaCyc, so a group may be only a fragment of its pathway.

1. beta-D-Galactosyl-1,4-beta-D-glucosylceramide galactohydrolase (rxn02409), EC 3.2.1.23
   H2O + LacCer => beta D-Galactose + Glucocerebroside  (cytosol)

2. Acylneuraminyl hydrolase (rxn02821), EC 3.2.1.18
   H2O + GM4 => Neu5Ac + Cerebroside  (cytosol)

3. beta-D-Galactosyl-1,4-beta-D-glucosylceramide galactohydrolase (rxn11567), EC 3.2.1.23
   H2O + LacCer => Galactose + Glucocerebroside  (cytosol)

4. Digalactosylceramide galactohydrolase (rxn11587), EC 3.2.1.22
   H2O + Digalactosylceramide => Galactose + Cerebroside  (cytosol)